A KEGG organism pathway
Organism: Hydrogenophaga sp. PAMC20947 (Prokaryotes > Bacteria > Betaproteobacteria > Hydrogenophaga)
Genes are placed on KEGG's reference pathway by orthology. The organism may not use every step.

Genes:
  E5678_02280: TolC family protein [K12340]
  E5678_03295: type I secretion protein TolC [K12340]
  E5678_05645: TolC family protein [K12340]
  E5678_10375: channel protein TolC [K12340]
  E5678_03290: HlyD family type I secretion periplasmic adaptor subunit [K11003]
  E5678_03285: type I secretion system permease/ATPase [K11004]
  E5678_06415: general secretion pathway protein GspD [K02453]
  gspD (E5678_12555): type II secretion system protein GspD [K02453]
  E5678_12505: general secretion pathway protein

The pathway described above: Bacterial secretion system - Hydrogenophaga sp. PAMC20947
KEGG pathway hyc03070
Class: Environmental Information Processing > Membrane transport
